Transport, extracellular in Homo sapiens (part 3 of 13)
Subsystem of Recon3D_Harvey_Used_in_Script_120502 (opencobra/COBRA.papers), a genome-scale metabolic model of Homo sapiens. It holds 2227 reactions and 288 genes.

298. Coprostanol transport via sodium cotransport
   2 Sodium [extracellular space] + Coprostanol [extracellular space] → 2 Sodium [cytosol] + Coprostanol [cytosol]
   Genes: SLC10A1 or SLC10A2

299. Deoxycholic acid 3-sulfate transport via bicarbonate countertransport
   Bicarbonate [cytosol] + Deoxycholic acid 3-sulfate [extracellular space] ⇌ Bicarbonate [extracellular space] + Deoxycholic acid 3-sulfate [cytosol]
   Genes: SLCO1B3 or SLCO1B1

300. Deoxycholic acid 3-sulfate ABC bile acid transporter
   H2O [cytosol] + ATP C10H12N5O13P3 [cytosol] + Deoxycholic acid 3-sulfate [cytosol] → H+ [cytosol] + ADP C10H12N5O10P2 [cytosol] + Phosphate [cytosol] + Deoxycholic acid 3-sulfate [extracellular space]
   Genes: ABCC3 or ABCC3 or ABCC3 or ABCC4 or ABCC2 or ABCG2

301. Glycocholic acid 3-sulfate transport via bicarbonate countertransport
   Bicarbonate [cytosol] + Glycocholic acid 3-sulfate [extracellular space] ⇌ Bicarbonate [extracellular space] + Glycocholic acid 3-sulfate [cytosol]
   Genes: SLCO1B3 or SLCO1B1

302. Glycocholic acid 3-sulfate ABC bile acid transporter
   H2O [cytosol] + ATP C10H12N5O13P3 [cytosol] + Glycocholic acid 3-sulfate [cytosol] → H+ [cytosol] + ADP C10H12N5O10P2 [cytosol] + Phosphate [cytosol] + Glycocholic acid 3-sulfate [extracellular space]
   Genes: ABCC3 or ABCC3 or ABCC3 or ABCC4 or ABCC2 or ABCG2

303. Glycochenodeoxycholic acid 3-sulfate via bicarbonate countertransport
   Bicarbonate [cytosol] + Glycochenodeoxycholic acid 3-sulfate [extracellular space] ⇌ Bicarbonate [extracellular space] + Glycochenodeoxycholic acid 3-sulfate [cytosol]
   Genes: SLCO1B3 or SLCO1B1

304. Glycochenodeoxycholic acid 3-sulfate ABC bile acid transporter
   H2O [cytosol] + ATP C10H12N5O13P3 [cytosol] + Glycochenodeoxycholic acid 3-sulfate [cytosol] → H+ [cytosol] + ADP C10H12N5O10P2 [cytosol] + Phosphate [cytosol] + Glycochenodeoxycholic acid 3-sulfate [extracellular space]
   Genes: ABCC3 or ABCC3 or ABCC3 or ABCC4 or ABCC2 or ABCG2

305. Glycodeoxycholic acid 3-sulfate via bicarbonate countertransport
   Bicarbonate [cytosol] + Glycodeoxycholic acid 3-sulfate [extracellular space] ⇌ Bicarbonate [extracellular space] + Glycodeoxycholic acid 3-sulfate [cytosol]
   Genes: SLCO1B3 or SLCO1B1

306. Glycodeoxycholic acid 3-sulfate ABC bile acid transporter
   H2O [cytosol] + ATP C10H12N5O13P3 [cytosol] + Glycodeoxycholic acid 3-sulfate [cytosol] → H+ [cytosol] + ADP C10H12N5O10P2 [cytosol] + Phosphate [cytosol] + Glycodeoxycholic acid 3-sulfate [extracellular space]
   Genes: ABCC3 or ABCC3 or ABCC3 or ABCC4 or ABCC2 or ABCG2

307. Glycoursodeoxycholic acid 3-sulfate via bicarbonate countertransport
   Bicarbonate [cytosol] + Glycoursodeoxycholic acid 3-sulfate [extracellular space] ⇌ Bicarbonate [extracellular space] + Glycoursodeoxycholic acid 3-sulfate [cytosol]
   Genes: SLCO1B3 or SLCO1B1

308. Glycoursodeoxycholic acid 3-sulfate ABC bile acid transporter
   H2O [cytosol] + ATP C10H12N5O13P3 [cytosol] + Glycoursodeoxycholic acid 3-sulfate [cytosol] → H+ [cytosol] + ADP C10H12N5O10P2 [cytosol] + Phosphate [cytosol] + Glycoursodeoxycholic acid 3-sulfate [extracellular space]
   Genes: ABCC3 or ABCC3 or ABCC3 or ABCC4 or ABCC2 or ABCG2

309. Hyocholic acid transport via bicarbonate countertransport
   Bicarbonate [cytosol] + Hyocholic acid; gamma-Muricholate [extracellular space] ⇌ Bicarbonate [extracellular space] + Hyocholic acid; gamma-Muricholate [cytosol]
   Genes: SLCO1B3 or SLCO1B1 or SLC51B or SLC51A

310. Isochenodeoxycholic acid transport via bicarbonate countertransport
   Bicarbonate [cytosol] + Isochenodeoxycholic acid; 3beta,7alpha-Dihydroxy-5beta-cholanic acid [extracellular space] ⇌ Bicarbonate [extracellular space] + Isochenodeoxycholic acid; 3beta,7alpha-Dihydroxy-5beta-cholanic acid [cytosol]
   Genes: SLCO1B3 or SLCO1B1 or SLC51B or SLC51A

311. Isocholic acid transport via bicarbonate countertransport
   Bicarbonate [cytosol] + Isochenodeoxycholic acid; 3beta,7alpha,12alpha-Trihydroxy-5beta-cholanic acid [extracellular space] ⇌ Bicarbonate [extracellular space] + Isochenodeoxycholic acid; 3beta,7alpha,12alpha-Trihydroxy-5beta-cholanic acid [cytosol]
   Genes: SLCO1B3 or SLCO1B1 or SLC51B or SLC51A

312. Lithocholic acid 3-sulfate transport via bicarbonate countertransport
   Bicarbonate [cytosol] + Lithocholic acid 3-sulfate [extracellular space] ⇌ Bicarbonate [extracellular space] + Lithocholic acid 3-sulfate [cytosol]
   Genes: SLCO1B3 or SLCO1B1

313. Taurocholic acid 3-sulfate transport via bicarbonate countertransport
   Bicarbonate [cytosol] + Taurocholic acid 3-sulfate [extracellular space] ⇌ Bicarbonate [extracellular space] + Taurocholic acid 3-sulfate [cytosol]
   Genes: SLCO1B3 or SLCO1B1

314. Taurochenodeoxycholic acid 3-sulfate transport via bicarbonate countertransport
   Bicarbonate [cytosol] + Taurochenodeoxycholic acid 3-sulfate [extracellular space] ⇌ Bicarbonate [extracellular space] + Taurochenodeoxycholic acid 3-sulfate [cytosol]
   Genes: SLCO1B3 or SLCO1B1

315. Taurodeoxycholic acid 3-sulfate transport via bicarbonate countertransport
   Bicarbonate [cytosol] + Taurodeoxycholic acid 3-sulfate [extracellular space] ⇌ Bicarbonate [extracellular space] + Taurodeoxycholic acid 3-sulfate [cytosol]
   Genes: SLCO1B3 or SLCO1B1

316. Taurohyocholic acid transport via bicarbonate countertransport
   Bicarbonate [cytosol] + Taurohyocholic acid; N-(3alpha,6alpha,7alpha-Trihydroxy-5beta-cholan-24-oyl)taurine [extracellular space] ⇌ Bicarbonate [extracellular space] + Taurohyocholic acid; N-(3alpha,6alpha,7alpha-Trihydroxy-5beta-cholan-24-oyl)taurine [cytosol]
   Genes: SLCO1B3 or SLCO1B1 or SLC51B or SLC51A

317. Tauroursodeoxycholic acid 3-sulfate transport via bicarbonate countertransport
   Bicarbonate [cytosol] + Tauroursodeoxycholic acid 3-sulfate [extracellular space] ⇌ Bicarbonate [extracellular space] + Tauroursodeoxycholic acid 3-sulfate [cytosol]
   Genes: SLCO1B3 or SLCO1B1

318. Ursocholic acid transport via bicarbonate countertransport
   Bicarbonate [cytosol] + Ursocholic acid; 3alpha,7beta,12alpha-Trihydroxy-5beta-cholan-24-oic acid; 3alpha,7beta,12alpha-Trihydroxy-5beta-cholanic acid; 7beta-Hydroxyisocholic acid; 7-Epicholic acid [extracellular space] ⇌ Bicarbonate [extracellular space] + Ursocholic acid; 3alpha,7beta,12alpha-Trihydroxy-5beta-cholan-24-oic acid; 3alpha,7beta,12alpha-Trihydroxy-5beta-cholanic acid; 7beta-Hydroxyisocholic acid; 7-Epicholic acid [cytosol]
   Genes: SLCO1B3 or SLCO1B1 or SLC51B or SLC51A

319. Ursodeoxycholic acid 3-sulfate transport via bicarbonate countertransport
   Bicarbonate [cytosol] + Ursodeoxycholic acid 3-sulfate [extracellular space] ⇌ Bicarbonate [extracellular space] + Ursodeoxycholic acid 3-sulfate [cytosol]
   Genes: SLCO1B3 or SLCO1B1

320. Ursodeoxycholic acid 3-sulfate ABC bile acid transporter
   H2O [cytosol] + ATP C10H12N5O13P3 [cytosol] + Ursodeoxycholic acid 3-sulfate [cytosol] → H+ [cytosol] + ADP C10H12N5O10P2 [cytosol] + Phosphate [cytosol] + Ursodeoxycholic acid 3-sulfate [extracellular space]
   Genes: ABCC3 or ABCC3 or ABCC3 or ABCC4 or ABCC2 or ABCG2

321. Ursocholic acid ABC bile acid transporter
   H2O [cytosol] + ATP C10H12N5O13P3 [cytosol] + Ursocholic acid; 3alpha,7beta,12alpha-Trihydroxy-5beta-cholan-24-oic acid; 3alpha,7beta,12alpha-Trihydroxy-5beta-cholanic acid; 7beta-Hydroxyisocholic acid; 7-Epicholic acid [cytosol] → H+ [cytosol] + ADP C10H12N5O10P2 [cytosol] + Phosphate [cytosol] + Ursocholic acid; 3alpha,7beta,12alpha-Trihydroxy-5beta-cholan-24-oic acid; 3alpha,7beta,12alpha-Trihydroxy-5beta-cholanic acid; 7beta-Hydroxyisocholic acid; 7-Epicholic acid [extracellular space]
   Genes: ABCC3 or ABCB11 or ABCC3 or ABCC3 or ABCC2 or ABCC4

322. Ursocholic acid transport via sodium cotransport
   2 Sodium [extracellular space] + Ursocholic acid; 3alpha,7beta,12alpha-Trihydroxy-5beta-cholan-24-oic acid; 3alpha,7beta,12alpha-Trihydroxy-5beta-cholanic acid; 7beta-Hydroxyisocholic acid; 7-Epicholic acid [extracellular space] → 2 Sodium [cytosol] + Ursocholic acid; 3alpha,7beta,12alpha-Trihydroxy-5beta-cholan-24-oic acid; 3alpha,7beta,12alpha-Trihydroxy-5beta-cholanic acid; 7beta-Hydroxyisocholic acid; 7-Epicholic acid [cytosol]
   Genes: SLC10A1 or SLC10A2

323. Tauroursodeoxycholic acid 3-sulfate ABC bile acid transporter
   H2O [cytosol] + ATP C10H12N5O13P3 [cytosol] + Tauroursodeoxycholic acid 3-sulfate [cytosol] → H+ [cytosol] + ADP C10H12N5O10P2 [cytosol] + Phosphate [cytosol] + Tauroursodeoxycholic acid 3-sulfate [extracellular space]
   Genes: ABCC3 or ABCC3 or ABCC3 or ABCC4 or ABCC2 or ABCG2

324. Taurohyocholic acid ABC bile acid transporter
   H2O [cytosol] + ATP C10H12N5O13P3 [cytosol] + Taurohyocholic acid; N-(3alpha,6alpha,7alpha-Trihydroxy-5beta-cholan-24-oyl)taurine [cytosol] → H+ [cytosol] + ADP C10H12N5O10P2 [cytosol] + Phosphate [cytosol] + Taurohyocholic acid; N-(3alpha,6alpha,7alpha-Trihydroxy-5beta-cholan-24-oyl)taurine [extracellular space]
   Genes: ABCC3 or ABCB11 or ABCC3 or ABCC3 or ABCC2

325. Taurohyocholic acid transport via sodium cotransport
   2 Sodium [extracellular space] + Taurohyocholic acid; N-(3alpha,6alpha,7alpha-Trihydroxy-5beta-cholan-24-oyl)taurine [extracellular space] → 2 Sodium [cytosol] + Taurohyocholic acid; N-(3alpha,6alpha,7alpha-Trihydroxy-5beta-cholan-24-oyl)taurine [cytosol]
   Genes: SLC10A1 or SLC10A2

326. Taurodeoxycholic acid 3-sulfate ABC bile acid transporter
   H2O [cytosol] + ATP C10H12N5O13P3 [cytosol] + Taurodeoxycholic acid 3-sulfate [cytosol] → H+ [cytosol] + ADP C10H12N5O10P2 [cytosol] + Phosphate [cytosol] + Taurodeoxycholic acid 3-sulfate [extracellular space]
   Genes: ABCC3 or ABCC3 or ABCC3 or ABCC4 or ABCC2 or ABCG2

327. Taurochenodeoxycholic acid 3-sulfate ABC bile acid transporter
   H2O [cytosol] + ATP C10H12N5O13P3 [cytosol] + Taurochenodeoxycholic acid 3-sulfate [cytosol] → H+ [cytosol] + ADP C10H12N5O10P2 [cytosol] + Phosphate [cytosol] + Taurochenodeoxycholic acid 3-sulfate [extracellular space]
   Genes: ABCC3 or ABCC3 or ABCC3 or ABCC4 or ABCC2 or ABCG2

328. Taurocholic acid 3-sulfate ABC bile acid transporter
   H2O [cytosol] + ATP C10H12N5O13P3 [cytosol] + Taurocholic acid 3-sulfate [cytosol] → H+ [cytosol] + ADP C10H12N5O10P2 [cytosol] + Phosphate [cytosol] + Taurocholic acid 3-sulfate [extracellular space]
   Genes: ABCC3 or ABCC3 or ABCC3 or ABCC4 or ABCC2 or ABCG2

329. Lithocholic acid 3-sulfate ABC bile acid transporter
   H2O [cytosol] + ATP C10H12N5O13P3 [cytosol] + Lithocholic acid 3-sulfate [cytosol] → H+ [cytosol] + ADP C10H12N5O10P2 [cytosol] + Phosphate [cytosol] + Lithocholic acid 3-sulfate [extracellular space]
   Genes: ABCC3 or ABCC3 or ABCC3 or ABCC4 or ABCC2 or ABCG2

330. Isocholic acid ABC bile acid transporter
   H2O [cytosol] + ATP C10H12N5O13P3 [cytosol] + Isochenodeoxycholic acid; 3beta,7alpha,12alpha-Trihydroxy-5beta-cholanic acid [cytosol] → H+ [cytosol] + ADP C10H12N5O10P2 [cytosol] + Phosphate [cytosol] + Isochenodeoxycholic acid; 3beta,7alpha,12alpha-Trihydroxy-5beta-cholanic acid [extracellular space]
   Genes: ABCC3 or ABCB11 or ABCC3 or ABCC3 or ABCC2 or ABCC4

331. Isocholic acid transport via sodium cotransport
   2 Sodium [extracellular space] + Isochenodeoxycholic acid; 3beta,7alpha,12alpha-Trihydroxy-5beta-cholanic acid [extracellular space] → 2 Sodium [cytosol] + Isochenodeoxycholic acid; 3beta,7alpha,12alpha-Trihydroxy-5beta-cholanic acid [cytosol]
   Genes: SLC10A1 or SLC10A2

332. Isochenodeoxycholic acid ABC bile acid transporter
   H2O [cytosol] + ATP C10H12N5O13P3 [cytosol] + Isochenodeoxycholic acid; 3beta,7alpha-Dihydroxy-5beta-cholanic acid [cytosol] → H+ [cytosol] + ADP C10H12N5O10P2 [cytosol] + Phosphate [cytosol] + Isochenodeoxycholic acid; 3beta,7alpha-Dihydroxy-5beta-cholanic acid [extracellular space]
   Genes: ABCC3 or ABCB11 or ABCC3 or ABCC3 or ABCC2 or ABCC4

333. Isochenodeoxycholic acid transport via sodium cotransport
   2 Sodium [extracellular space] + Isochenodeoxycholic acid; 3beta,7alpha-Dihydroxy-5beta-cholanic acid [extracellular space] → 2 Sodium [cytosol] + Isochenodeoxycholic acid; 3beta,7alpha-Dihydroxy-5beta-cholanic acid [cytosol]
   Genes: SLC10A1 or SLC10A2

334. Hyocholic acid ABC bile acid transporter
   H2O [cytosol] + ATP C10H12N5O13P3 [cytosol] + Hyocholic acid; gamma-Muricholate [cytosol] → H+ [cytosol] + ADP C10H12N5O10P2 [cytosol] + Phosphate [cytosol] + Hyocholic acid; gamma-Muricholate [extracellular space]
   Genes: ABCC3 or ABCB11 or ABCC3 or ABCC3 or ABCC2

335. Hyocholic acid transport via sodium cotransport
   2 Sodium [extracellular space] + Hyocholic acid; gamma-Muricholate [extracellular space] → 2 Sodium [cytosol] + Hyocholic acid; gamma-Muricholate [cytosol]
   Genes: SLC10A1 or SLC10A2

336. Bile salt transport (hyocholic acid)
   Hyocholic acid; gamma-Muricholate [cytosol] ⇌ Hyocholic acid; gamma-Muricholate [endoplasmic reticulum]

337. Resistance-Nodulation-Cell Division (Rnd) Tcdb:2.A.60.1.14
   Bicarbonate [cytosol] + Taurolithocholate [extracellular space] + Glutathionyl-leuc4 [cytosol] → Bicarbonate [extracellular space] + Taurolithocholate [cytosol] + Glutathionyl-leuc4 [extracellular space]
   Genes: SLCO1A2

338. Resistance-Nodulation-Cell Division (Rnd) Tcdb:2.A.60.1.14
   Bicarbonate [cytosol] + Taurolithocholate [extracellular space] + S-glutathionyl-2-4-dinitrobenzene [cytosol] → Bicarbonate [extracellular space] + Taurolithocholate [cytosol] + S-glutathionyl-2-4-dinitrobenzene [extracellular space]
   Genes: SLCO1A2

339. Resistance-Nodulation-Cell Division (Rnd) Tcdb:2.A.60.1.14
   Bicarbonate [cytosol] + Taurolithocholate [extracellular space] + S-glutathionyl-ethacrynic-acid [cytosol] → Bicarbonate [extracellular space] + Taurolithocholate [cytosol] + S-glutathionyl-ethacrynic-acid [extracellular space]
   Genes: SLCO1A2

340. Resistance-Nodulation-Cell Division (Rnd) Tcdb:2.A.60.1.14
   Bicarbonate [cytosol] + Glycolithocholate [extracellular space] + Glutathionyl-leuc4 [cytosol] → Bicarbonate [extracellular space] + Glycolithocholate [cytosol] + Glutathionyl-leuc4 [extracellular space]
   Genes: SLCO1A2

341. Resistance-Nodulation-Cell Division (Rnd) Tcdb:2.A.60.1.14
   Bicarbonate [cytosol] + Glycolithocholate [extracellular space] + S-glutathionyl-2-4-dinitrobenzene [cytosol] → Bicarbonate [extracellular space] + Glycolithocholate [cytosol] + S-glutathionyl-2-4-dinitrobenzene [extracellular space]
   Genes: SLCO1A2

342. Resistance-Nodulation-Cell Division (Rnd) Tcdb:2.A.60.1.14
   Bicarbonate [cytosol] + Glycolithocholate [extracellular space] + S-glutathionyl-ethacrynic-acid [cytosol] → Bicarbonate [extracellular space] + Glycolithocholate [cytosol] + S-glutathionyl-ethacrynic-acid [extracellular space]
   Genes: SLCO1A2

343. Resistance-Nodulation-Cell Division (Rnd) Tcdb:2.A.60.1.14
   Bicarbonate [cytosol] + S-glutathionyl-2-4-dinitrobenzene [cytosol] + Ursodeoxycholate [extracellular space] → Bicarbonate [extracellular space] + S-glutathionyl-2-4-dinitrobenzene [extracellular space] + Ursodeoxycholate [cytosol]
   Genes: SLCO1A2

344. Resistance-Nodulation-Cell Division (Rnd) Tcdb:2.A.60.1.14
   Bicarbonate [cytosol] + S-glutathionyl-ethacrynic-acid [cytosol] + Ursodeoxycholate [extracellular space] → Bicarbonate [extracellular space] + S-glutathionyl-ethacrynic-acid [extracellular space] + Ursodeoxycholate [cytosol]
   Genes: SLCO1A2

345. Resistance-Nodulation-Cell Division (Rnd) Tcdb:2.A.60.1.14
   Bicarbonate [cytosol] + Tauroursodeoxycholate [extracellular space] + Glutathionyl-leuc4 [cytosol] → Bicarbonate [extracellular space] + Tauroursodeoxycholate [cytosol] + Glutathionyl-leuc4 [extracellular space]
   Genes: SLCO1A2

346. Resistance-Nodulation-Cell Division (Rnd) Tcdb:2.A.60.1.14
   Bicarbonate [cytosol] + Tauroursodeoxycholate [extracellular space] + S-glutathionyl-2-4-dinitrobenzene [cytosol] → Bicarbonate [extracellular space] + Tauroursodeoxycholate [cytosol] + S-glutathionyl-2-4-dinitrobenzene [extracellular space]
   Genes: SLCO1A2

347. Resistance-Nodulation-Cell Division (Rnd) Tcdb:2.A.60.1.14
   Bicarbonate [cytosol] + Tauroursodeoxycholate [extracellular space] + S-glutathionyl-ethacrynic-acid [cytosol] → Bicarbonate [extracellular space] + Tauroursodeoxycholate [cytosol] + S-glutathionyl-ethacrynic-acid [extracellular space]
   Genes: SLCO1A2

348. Resistance-Nodulation-Cell Division (Rnd) Tcdb:2.A.60.1.14
   Bicarbonate [cytosol] + Glycoursodeoxycholate [extracellular space] + Glutathionyl-leuc4 [cytosol] → Bicarbonate [extracellular space] + Glycoursodeoxycholate [cytosol] + Glutathionyl-leuc4 [extracellular space]
   Genes: SLCO1A2

349. Resistance-Nodulation-Cell Division (Rnd) Tcdb:2.A.60.1.14
   Bicarbonate [cytosol] + Glycoursodeoxycholate [extracellular space] + S-glutathionyl-2-4-dinitrobenzene [cytosol] → Bicarbonate [extracellular space] + Glycoursodeoxycholate [cytosol] + S-glutathionyl-2-4-dinitrobenzene [extracellular space]
   Genes: SLCO1A2

350. Resistance-Nodulation-Cell Division (Rnd) Tcdb:2.A.60.1.14
   Bicarbonate [cytosol] + Glycoursodeoxycholate [extracellular space] + S-glutathionyl-ethacrynic-acid [cytosol] → Bicarbonate [extracellular space] + Glycoursodeoxycholate [cytosol] + S-glutathionyl-ethacrynic-acid [extracellular space]
   Genes: SLCO1A2

351. Resistance-Nodulation-Cell Division (Rnd) Tcdb:2.A.60.1.14
   Bicarbonate [cytosol] + Glutathionyl-leuc4 [cytosol] + Sulfoglycolithocholate(2-) [extracellular space] → Bicarbonate [extracellular space] + Glutathionyl-leuc4 [extracellular space] + Sulfoglycolithocholate(2-) [cytosol]
   Genes: SLCO1A2

352. Resistance-Nodulation-Cell Division (Rnd) Tcdb:2.A.60.1.14
   Bicarbonate [cytosol] + S-glutathionyl-2-4-dinitrobenzene [cytosol] + Sulfoglycolithocholate(2-) [extracellular space] → Bicarbonate [extracellular space] + S-glutathionyl-2-4-dinitrobenzene [extracellular space] + Sulfoglycolithocholate(2-) [cytosol]
   Genes: SLCO1A2

353. Resistance-Nodulation-Cell Division (Rnd) Tcdb:2.A.60.1.14
   Bicarbonate [cytosol] + S-glutathionyl-ethacrynic-acid [cytosol] + Sulfoglycolithocholate(2-) [extracellular space] → Bicarbonate [extracellular space] + S-glutathionyl-ethacrynic-acid [extracellular space] + Sulfoglycolithocholate(2-) [cytosol]
   Genes: SLCO1A2

354. Resistance-Nodulation-Cell Division (Rnd) Tcdb:2.A.60.1.14
   Bicarbonate [cytosol] + Glutathionyl-leuc4 [cytosol] + 2-[(4R)-4-[(1S,2S,5R,7R,10R,11S,14R,15R)-2,15-dimethyl-5-(sulfonatooxy)tetracyclo[8.7.0.0^{2,7}.0^{11,15}]heptadecan-14-yl]pentanamido]ethane-1-sulfonate [extracellular space] → Bicarbonate [extracellular space] + Glutathionyl-leuc4 [extracellular space] + 2-[(4R)-4-[(1S,2S,5R,7R,10R,11S,14R,15R)-2,15-dimethyl-5-(sulfonatooxy)tetracyclo[8.7.0.0^{2,7}.0^{11,15}]heptadecan-14-yl]pentanamido]ethane-1-sulfonate [cytosol]
   Genes: SLCO1A2

355. Resistance-Nodulation-Cell Division (Rnd) Tcdb:2.A.60.1.14
   Bicarbonate [cytosol] + S-glutathionyl-2-4-dinitrobenzene [cytosol] + 2-[(4R)-4-[(1S,2S,5R,7R,10R,11S,14R,15R)-2,15-dimethyl-5-(sulfonatooxy)tetracyclo[8.7.0.0^{2,7}.0^{11,15}]heptadecan-14-yl]pentanamido]ethane-1-sulfonate [extracellular space] → Bicarbonate [extracellular space] + S-glutathionyl-2-4-dinitrobenzene [extracellular space] + 2-[(4R)-4-[(1S,2S,5R,7R,10R,11S,14R,15R)-2,15-dimethyl-5-(sulfonatooxy)tetracyclo[8.7.0.0^{2,7}.0^{11,15}]heptadecan-14-yl]pentanamido]ethane-1-sulfonate [cytosol]
   Genes: SLCO1A2

356. Resistance-Nodulation-Cell Division (Rnd) Tcdb:2.A.60.1.14
   Bicarbonate [cytosol] + S-glutathionyl-ethacrynic-acid [cytosol] + 2-[(4R)-4-[(1S,2S,5R,7R,10R,11S,14R,15R)-2,15-dimethyl-5-(sulfonatooxy)tetracyclo[8.7.0.0^{2,7}.0^{11,15}]heptadecan-14-yl]pentanamido]ethane-1-sulfonate [extracellular space] → Bicarbonate [extracellular space] + S-glutathionyl-ethacrynic-acid [extracellular space] + 2-[(4R)-4-[(1S,2S,5R,7R,10R,11S,14R,15R)-2,15-dimethyl-5-(sulfonatooxy)tetracyclo[8.7.0.0^{2,7}.0^{11,15}]heptadecan-14-yl]pentanamido]ethane-1-sulfonate [cytosol]
   Genes: SLCO1A2

357. Resistance-Nodulation-Cell Division (Rnd) Tcdb:2.A.60.1.14
   Bicarbonate [cytosol] + Sulfochenodeoxycholate [extracellular space] + Glutathionyl-leuc4 [cytosol] → Bicarbonate [extracellular space] + Sulfochenodeoxycholate [cytosol] + Glutathionyl-leuc4 [extracellular space]
   Genes: SLCO1A2

358. Resistance-Nodulation-Cell Division (Rnd) Tcdb:2.A.60.1.14
   Bicarbonate [cytosol] + Sulfochenodeoxycholate [extracellular space] + S-glutathionyl-2-4-dinitrobenzene [cytosol] → Bicarbonate [extracellular space] + Sulfochenodeoxycholate [cytosol] + S-glutathionyl-2-4-dinitrobenzene [extracellular space]
   Genes: SLCO1A2

359. Resistance-Nodulation-Cell Division (Rnd) Tcdb:2.A.60.1.14
   Bicarbonate [cytosol] + Sulfochenodeoxycholate [extracellular space] + S-glutathionyl-ethacrynic-acid [cytosol] → Bicarbonate [extracellular space] + Sulfochenodeoxycholate [cytosol] + S-glutathionyl-ethacrynic-acid [extracellular space]
   Genes: SLCO1A2

360. Resistance-Nodulation-Cell Division (Rnd) Tcdb:2.A.60.1.14
   Bicarbonate [cytosol] + Bilirubin cytosol [extracellular space] + Glutathionyl-leuc4 [cytosol] → Bicarbonate [extracellular space] + Bilirubin cytosol [cytosol] + Glutathionyl-leuc4 [extracellular space]
   Genes: SLCO1A2

361. Resistance-Nodulation-Cell Division (Rnd) Tcdb:2.A.60.1.14
   Bicarbonate [cytosol] + Bilirubin cytosol [extracellular space] + S-glutathionyl-2-4-dinitrobenzene [cytosol] → Bicarbonate [extracellular space] + Bilirubin cytosol [cytosol] + S-glutathionyl-2-4-dinitrobenzene [extracellular space]
   Genes: SLCO1A2

362. Resistance-Nodulation-Cell Division (Rnd) Tcdb:2.A.60.1.14
   Bicarbonate [cytosol] + Bilirubin cytosol [extracellular space] + S-glutathionyl-ethacrynic-acid [cytosol] → Bicarbonate [extracellular space] + Bilirubin cytosol [cytosol] + S-glutathionyl-ethacrynic-acid [extracellular space]
   Genes: SLCO1A2

363. Resistance-Nodulation-Cell Division (Rnd) Tcdb:2.A.60.1.14
   Bicarbonate [cytosol] + L-Thyroxine [extracellular space] + Glutathionyl-leuc4 [cytosol] → Bicarbonate [extracellular space] + L-Thyroxine [cytosol] + Glutathionyl-leuc4 [extracellular space]
   Genes: SLCO1A2

364. T4 Transport via Facilitated Diffusion
   L-Thyroxine [extracellular space] ⇌ L-Thyroxine [cytosol]
   Genes: SLC16A2

365. Resistance-Nodulation-Cell Division (Rnd) Tcdb:2.A.60.1.14
   Bicarbonate [cytosol] + L-Thyroxine [extracellular space] + S-glutathionyl-2-4-dinitrobenzene [cytosol] → Bicarbonate [extracellular space] + L-Thyroxine [cytosol] + S-glutathionyl-2-4-dinitrobenzene [extracellular space]
   Genes: SLCO1A2

366. Resistance-Nodulation-Cell Division (Rnd) Tcdb:2.A.60.1.14
   Bicarbonate [cytosol] + L-Thyroxine [extracellular space] + S-glutathionyl-ethacrynic-acid [cytosol] → Bicarbonate [extracellular space] + L-Thyroxine [cytosol] + S-glutathionyl-ethacrynic-acid [extracellular space]
   Genes: SLCO1A2

367. Resistance-Nodulation-Cell Division (Rnd) Tcdb:2.A.60.1.14
   Bicarbonate [cytosol] + Triiodothyronine [extracellular space] + Glutathionyl-leuc4 [cytosol] → Bicarbonate [extracellular space] + Triiodothyronine [cytosol] + Glutathionyl-leuc4 [extracellular space]
   Genes: SLCO1A2

368. T3 Transport via Facilitated Diffusion
   Triiodothyronine [extracellular space] ⇌ Triiodothyronine [cytosol]
   Genes: SLC16A2

369. Resistance-Nodulation-Cell Division (Rnd) Tcdb:2.A.60.1.14
   Bicarbonate [cytosol] + Triiodothyronine [extracellular space] + S-glutathionyl-2-4-dinitrobenzene [cytosol] → Bicarbonate [extracellular space] + Triiodothyronine [cytosol] + S-glutathionyl-2-4-dinitrobenzene [extracellular space]
   Genes: SLCO1A2

370. Resistance-Nodulation-Cell Division (Rnd) Tcdb:2.A.60.1.14
   Bicarbonate [cytosol] + Triiodothyronine [extracellular space] + S-glutathionyl-ethacrynic-acid [cytosol] → Bicarbonate [extracellular space] + Triiodothyronine [cytosol] + S-glutathionyl-ethacrynic-acid [extracellular space]
   Genes: SLCO1A2

371. Resistance-Nodulation-Cell Division (Rnd) Tcdb:2.A.60.1.14
   Bicarbonate [cytosol] + Glutathionyl-leuc4 [cytosol] + Reverse-triiodthyronine [extracellular space] → Bicarbonate [extracellular space] + Glutathionyl-leuc4 [extracellular space] + Reverse-triiodthyronine [cytosol]
   Genes: SLCO1A2

372. Resistance-Nodulation-Cell Division (Rnd) Tcdb:2.A.60.1.14
   Bicarbonate [cytosol] + S-glutathionyl-2-4-dinitrobenzene [cytosol] + Reverse-triiodthyronine [extracellular space] → Bicarbonate [extracellular space] + S-glutathionyl-2-4-dinitrobenzene [extracellular space] + Reverse-triiodthyronine [cytosol]
   Genes: SLCO1A2

373. Resistance-Nodulation-Cell Division (Rnd) Tcdb:2.A.60.1.14
   Bicarbonate [cytosol] + S-glutathionyl-ethacrynic-acid [cytosol] + Reverse-triiodthyronine [extracellular space] → Bicarbonate [extracellular space] + S-glutathionyl-ethacrynic-acid [extracellular space] + Reverse-triiodthyronine [cytosol]
   Genes: SLCO1A2

374. Resistance-Nodulation-Cell Division (Rnd) Tcdb:2.A.60.1.14
   Bicarbonate [cytosol] + Prostaglandin E2 [extracellular space] + Glutathionyl-leuc4 [cytosol] → Bicarbonate [extracellular space] + Prostaglandin E2 [cytosol] + Glutathionyl-leuc4 [extracellular space]
   Genes: SLCO1A2

375. Prostaglandin Uniport
   Prostaglandin E2 [extracellular space] ⇌ Prostaglandin E2 [cytosol]
   Genes: SLC22A2 or SLC22A2 or SLC22A1

376. Prostaglandine E2 Transport (ATP-Dependent)
   H2O [cytosol] + ATP C10H12N5O13P3 [cytosol] + Prostaglandin E2 [cytosol] → H+ [cytosol] + ADP C10H12N5O10P2 [cytosol] + Phosphate [cytosol] + Prostaglandin E2 [extracellular space]
   Genes: ABCC4

377. Resistance-Nodulation-Cell Division (Rnd) Tcdb:2.A.60.1.14
   Bicarbonate [cytosol] + Prostaglandin E2 [extracellular space] + S-glutathionyl-2-4-dinitrobenzene [cytosol] → Bicarbonate [extracellular space] + Prostaglandin E2 [cytosol] + S-glutathionyl-2-4-dinitrobenzene [extracellular space]
   Genes: SLCO1A2

378. Resistance-Nodulation-Cell Division (Rnd) Tcdb:2.A.60.1.14
   Bicarbonate [cytosol] + Prostaglandin E2 [extracellular space] + S-glutathionyl-ethacrynic-acid [cytosol] → Bicarbonate [extracellular space] + Prostaglandin E2 [cytosol] + S-glutathionyl-ethacrynic-acid [extracellular space]
   Genes: SLCO1A2

379. Resistance-Nodulation-Cell Division (Rnd) Tcdb:2.A.60.1.5
   Bicarbonate [cytosol] + Arachidonic acid [extracellular space] + S-glutathionyl-ethacrynic-acid [cytosol] → Bicarbonate [extracellular space] + Arachidonic acid [cytosol] + S-glutathionyl-ethacrynic-acid [extracellular space]
   Genes: SLCO1B1

380. Resistance-Nodulation-Cell Division (Rnd) Tcdb:2.A.60.1.5
   Bicarbonate [cytosol] + Leukotriene C4 ER [extracellular space] + Glutathionyl-leuc4 [cytosol] → Bicarbonate [extracellular space] + Leukotriene C4 ER [cytosol] + Glutathionyl-leuc4 [extracellular space]
   Genes: SLCO1B1

381. Organic Anion Transporter 5 Utilized Transport
   Leukotriene C4 ER [extracellular space] ⇌ Leukotriene C4 ER [cytosol]
   Genes: SLC22A10

382. Resistance-Nodulation-Cell Division (Rnd) Tcdb:2.A.60.1.5
   Bicarbonate [cytosol] + Leukotriene C4 ER [extracellular space] + S-glutathionyl-2-4-dinitrobenzene [cytosol] → Bicarbonate [extracellular space] + Leukotriene C4 ER [cytosol] + S-glutathionyl-2-4-dinitrobenzene [extracellular space]
   Genes: SLCO1B1

383. Resistance-Nodulation-Cell Division (Rnd) Tcdb:2.A.60.1.5
   Bicarbonate [cytosol] + Leukotriene C4 ER [extracellular space] + S-glutathionyl-ethacrynic-acid [cytosol] → Bicarbonate [extracellular space] + Leukotriene C4 ER [cytosol] + S-glutathionyl-ethacrynic-acid [extracellular space]
   Genes: SLCO1B1

384. Resistance-Nodulation-Cell Division (Rnd) Tcdb:2.A.60.1.5
   Bicarbonate [cytosol] + Estrone 3-sulfate [extracellular space] + S-glutathionyl-2-4-dinitrobenzene [cytosol] → Bicarbonate [extracellular space] + Estrone 3-sulfate [cytosol] + S-glutathionyl-2-4-dinitrobenzene [extracellular space]
   Genes: SLCO1B1

385. Resistance-Nodulation-Cell Division (Rnd) Tcdb:2.A.60.1.5
   Bicarbonate [cytosol] + Estrone 3-sulfate [extracellular space] + S-glutathionyl-ethacrynic-acid [cytosol] → Bicarbonate [extracellular space] + Estrone 3-sulfate [cytosol] + S-glutathionyl-ethacrynic-acid [extracellular space]
   Genes: SLCO1B1

386. Resistance-Nodulation-Cell Division (Rnd) Tcdb:2.A.60.1.5
   Bicarbonate [cytosol] + Dehydroepiandrosterone sulfate [extracellular space] + S-glutathionyl-2-4-dinitrobenzene [cytosol] → Bicarbonate [extracellular space] + Dehydroepiandrosterone sulfate [cytosol] + S-glutathionyl-2-4-dinitrobenzene [extracellular space]
   Genes: SLCO1B1

387. Resistance-Nodulation-Cell Division (Rnd) Tcdb:2.A.60.1.5
   Bicarbonate [cytosol] + Dehydroepiandrosterone sulfate [extracellular space] + S-glutathionyl-ethacrynic-acid [cytosol] → Bicarbonate [extracellular space] + Dehydroepiandrosterone sulfate [cytosol] + S-glutathionyl-ethacrynic-acid [extracellular space]
   Genes: SLCO1B1

388. Resistance-Nodulation-Cell Division (Rnd) Tcdb:2.A.60.1.5
   Bicarbonate [cytosol] + Bilirubin beta-diglucuronide [extracellular space] + Glutathionyl-leuc4 [cytosol] → Bicarbonate [extracellular space] + Bilirubin beta-diglucuronide [cytosol] + Glutathionyl-leuc4 [extracellular space]
   Genes: SLCO1B1

389. Resistance-Nodulation-Cell Division (Rnd) Tcdb:2.A.60.1.5
   Bicarbonate [cytosol] + Bilirubin beta-diglucuronide [extracellular space] + S-glutathionyl-2-4-dinitrobenzene [cytosol] → Bicarbonate [extracellular space] + Bilirubin beta-diglucuronide [cytosol] + S-glutathionyl-2-4-dinitrobenzene [extracellular space]
   Genes: SLCO1B1

390. Resistance-Nodulation-Cell Division (Rnd) Tcdb:2.A.60.1.5
   Bicarbonate [cytosol] + Bilirubin beta-diglucuronide [extracellular space] + S-glutathionyl-ethacrynic-acid [cytosol] → Bicarbonate [extracellular space] + Bilirubin beta-diglucuronide [cytosol] + S-glutathionyl-ethacrynic-acid [extracellular space]
   Genes: SLCO1B1

391. Bile Acid Intracellular Transport
   Taurochenodeoxycholate [extracellular space] ⇌ Taurochenodeoxycholate [cytosol]

392. ATP-Binding Cassette (ABC) Tcdb:3.A.1.201.2
   H2O [cytosol] + ATP C10H12N5O13P3 [cytosol] + Taurochenodeoxycholate [cytosol] → H+ [cytosol] + ADP C10H12N5O10P2 [cytosol] + Phosphate [cytosol] + Taurochenodeoxycholate [extracellular space]
   Genes: ABCB11

393. Glycoside-Pentoside-Hexuronide (Gph):Cation Symporter Tcdb:2.A.28.1.1
   2 Sodium [extracellular space] + Taurochenodeoxycholate [extracellular space] → 2 Sodium [cytosol] + Taurochenodeoxycholate [cytosol]
   Genes: SLC10A1

394. Transport of 5-Hydroxyindoleacetate
   Sulfate [cytosol] + 5-Hydroxyindoleacetate [extracellular space] ⇌ 5-Hydroxyindoleacetate [cytosol] + Sulfate [extracellular space]
   Genes: SLC4A1

395. Transport of Quinolinic Acid
   Sulfate [cytosol] + Quinolinate [extracellular space] ⇌ Quinolinate [cytosol] + Sulfate [extracellular space]
   Genes: SLC22A6

396. Transport of Methylmalonate, Antiport with Sulphate
   Sulfate [extracellular space] + Methylmalonate [cytosol] ⇌ Sulfate [cytosol] + Methylmalonate [extracellular space]

397. Transport of Methylmalonate, Antiport with Sulphite
   Methylmalonate [cytosol] + Sulfite [extracellular space] ⇌ Sulfite [cytosol] + Methylmalonate [extracellular space]

398. Transport of Methylmalonate, Antiport with Thio-Sulphate
   Thiosulfate [extracellular space] + Methylmalonate [cytosol] ⇌ Thiosulfate [cytosol] + Methylmalonate [extracellular space]

399. Transport of Methylmalonate, Antiport with Phsophate
   Phosphate [extracellular space] + Methylmalonate [cytosol] ⇌ Phosphate [cytosol] + Methylmalonate [extracellular space]

400. Thiosulfate Transport via Sodium Symport
   3 Sodium [extracellular space] + Thiosulfate [extracellular space] ⇌ 3 Sodium [cytosol] + Thiosulfate [cytosol]
   Genes: SLC13A1

401. HMR 3951
   Sodium [cytosol] + Sulfite [cytosol] ⇌ Sodium [extracellular space] + Sulfite [extracellular space]

402. HMR_7700
   3 Sodium [extracellular space] + Sulfate [extracellular space] → 3 Sodium [cytosol] + Sulfate [cytosol]
   Genes: SLC13A1

403. HMR_9590
   2 H+ [extracellular space] + Sulfate [extracellular space] → 2 H+ [cytosol] + Sulfate [cytosol]
   Genes: SLC26A1 or SLC26A2

404. Ursodeoxycholic acid transport via sodium cotransport
   2 Sodium [extracellular space] + Ursodeoxycholate [extracellular space] → 2 Sodium [cytosol] + Ursodeoxycholate [cytosol]
   Genes: SLC10A1 or SLC10A2

405. Organic Anion Transporter 5 Utilized Transport
   Prostaglandin I2 [extracellular space] ⇌ Prostaglandin I2 [cytosol]
   Genes: SLC22A10

406. Formation of Prostaglandin I2
   Prostaglandin I2 ⇌ 15-Keto-Prostaglandin F2A  (cytosol)

407. Transport of 15-Keto-Prostaglandin F2A, Lactate Antiport
   L-Lactate [extracellular space] + 15-Keto-Prostaglandin F2A [cytosol] ⇌ L-Lactate [cytosol] + 15-Keto-Prostaglandin F2A [extracellular space]

408. Major Facilitator (Mfs) Tcdb:2.A.1.13.1
   L-Lactate [cytosol] + Pyruvate [extracellular space] ⇌ Pyruvate [cytosol] + L-Lactate [extracellular space]
   Genes: SLC16A1

409. Major Facilitator (Mfs) Tcdb:2.A.1.13.1
   2-Oxoglutarate [extracellular space] + L-Lactate [cytosol] ⇌ 2-Oxoglutarate [cytosol] + L-Lactate [extracellular space]
   Genes: SLC16A1

410. Major Facilitator (Mfs) Tcdb:2.A.1.13.1
   2-Oxoglutarate [extracellular space] + Butyrate (n-C4:0) [cytosol] ⇌ 2-Oxoglutarate [cytosol] + Butyrate (n-C4:0) [extracellular space]
   Genes: SLC16A1

411. Major Facilitator (Mfs) Tcdb:2.A.1.13.1
   2-Oxoglutarate [extracellular space] + Retinoate [cytosol] ⇌ 2-Oxoglutarate [cytosol] + Retinoate [extracellular space]
   Genes: SLC16A1

412. Transport of Kynurenic Acid
   2-Oxoglutarate [cytosol] + 4-Hydroxy-2-quinolinecarboxylic acid [extracellular space] ⇌ 2-Oxoglutarate [extracellular space] + 4-Hydroxy-2-quinolinecarboxylic acid [cytosol]
   Genes: SLC22A6 or SLC22A8

413. Transport of 2-Oxoadipate by Alpha-Ketoglutarate Antiport
   2 Oxoadipate C6H6O5 [cytosol] + 2-Oxoglutarate [extracellular space] ⇌ 2-Oxoglutarate [cytosol] + 2 Oxoadipate C6H6O5 [extracellular space]

414. Transport of Homovanillate by Oat3
   Homovanillate [cytosol] + 2-Oxoglutarate [extracellular space] ⇌ 2-Oxoglutarate [cytosol] + Homovanillate [extracellular space]
   Genes: SLC22A8

415. Transport of 3-Hydroxy-Glutarate, Extracellular, Antiport
   2-Oxoglutarate [extracellular space] + 3-Hydroxy-Glutarate [cytosol] ⇌ 2-Oxoglutarate [cytosol] + 3-Hydroxy-Glutarate [extracellular space]
   Genes: SLC22A8

416. Transport of 2-Hydroxy-Glutarate, Extracellular, Antiport
   2-Oxoglutarate [extracellular space] + 2-Hydroxy-Glutarate [cytosol] ⇌ 2-Oxoglutarate [cytosol] + 2-Hydroxy-Glutarate [extracellular space]
   Genes: SLC22A8

417. Transport of Glutarate, Extracellular, Antiport
   2-Oxoglutarate [extracellular space] + Glutarate [cytosol] ⇌ 2-Oxoglutarate [cytosol] + Glutarate [extracellular space]
   Genes: SLC22A8

418. Transport by Oat1/Oat3 into Extracellular Space
   2-Oxoglutarate [cytosol] + 5-hydroxytryptophol [extracellular space] ⇌ 2-Oxoglutarate [extracellular space] + 5-hydroxytryptophol [cytosol]
   Genes: SLC22A6 or SLC22A8

419. Transport of Kynurenic Acid
   4-Hydroxy-2-quinolinecarboxylic acid [extracellular space] ⇌ 4-Hydroxy-2-quinolinecarboxylic acid [cytosol]

420. Major Facilitator (Mfs) Tcdb:2.A.1.13.1
   Formate [extracellular space] + Retinoate [cytosol] ⇌ Formate [cytosol] + Retinoate [extracellular space]
   Genes: SLC16A1

421. Major Facilitator (Mfs) Tcdb:2.A.1.13.1
   Formate [extracellular space] + L-Lactate [cytosol] ⇌ Formate [cytosol] + L-Lactate [extracellular space]
   Genes: SLC16A1

422. Major Facilitator (Mfs) Tcdb:2.A.1.13.1
   Butyrate (n-C4:0) [cytosol] + Formate [extracellular space] ⇌ Formate [cytosol] + Butyrate (n-C4:0) [extracellular space]
   Genes: SLC16A1